# Cardiolipin Biosynthesis CL(11:0/14:0/i-15:0/i-20:0) (PW260403)

Organism: Mus musculus
Category: Metabolic
Propagated by homology from PW185903

## Summary
Cardiolipin (CL) is an important component of the inner mitochondrial membrane where it constitutes about 20% of the total lipid composition. It is essential for the optimal function of numerous enzymes that are involved in mitochondrial energy metabolism (Wikipedia). Cardiolipin biosynthesis occurs mainly in the mitochondria, but there also exists an alternative synthesis route for CDP-diacylglycerol that takes place in the endoplasmic reticulum. This second route may supplement this pathway. All membrane-localized enzymes are coloured dark green in the image. First, dihydroxyacetone phosphate (or glycerone phosphate) from glycolysis is used by the cytosolic enzyme glycerol-3-phosphate dehydrogenase [NAD(+)] to synthesize sn-glycerol 3-phosphate. Second, the mitochondrial outer membrane enzyme glycerol-3-phosphate acyltransferase esterifies an acyl-group to the sn-1 position of sn-glycerol 3-phosphate to form 1-acyl-sn-glycerol 3-phosphate (lysophosphatidic acid or LPA). Third, the enzyme 1-acyl-sn-glycerol-3-phosphate acyltransferase converts LPA into phosphatidic acid (PA or 1,2-diacyl-sn-glycerol 3-phosphate) by esterifying an acyl-group to the sn-2 position of the glycerol backbone. PA is then transferred to the inner mitochondrial membrane to continue cardiolipin synthesis. Fourth, magnesium-dependent phosphatidate cytidylyltransferase catalyzes the conversion of PA into CDP-diacylglycerol. Fifth, CDP-diacylglycerol--glycerol-3-phosphate 3-phosphatidyltransferase synthesizes phosphatidylglycerophosphate (PGP). Sixth, phosphatidylglycerophosphatase and protein-tyrosine phosphatase dephosphorylates PGP to form phosphatidylglycerol (PG). Last, cardiolipin synthase catalyzes the synthesis of cardiolipin by transferring a phosphatidyl group from a second CDP-diacylglycerol to PG. It requires a divalent metal cation cofactor.

## Reactions among these elements
1. Dihydroxyacetone phosphate + NADH => Glycerol 3-phosphate + NAD; enzyme: Glycerol-3-phosphate dehydrogenase [NAD(+)], cytoplasmic (Gpd1)

## Proteins
Glycerol-3-phosphate dehydrogenase [NAD(+)], cytoplasmic (Gpd1, P13707); Glycerol-3-phosphate dehydrogenase [NAD(+)], cytoplasmic (Gpd1, Q5DTS5); 1-Acyl-sn-glycerol-3-phosphate acyltransferase epsilon (Agpat5, Q9D1E8); 1-acyl-sn-glycerol-3-phosphate acyltransferase epsilon (Agpat5, Q8CGN6); Phosphatidate cytidylyltransferase 2 (Cds2, Q99L43); Phosphatidate cytidylyltransferase 2 (Cds2, Q6NSU1); CDP-diacylglycerol--glycerol-3-phosphate 3-phosphatidyltransferase, mitochondrial (Pgs1, Q8BHF7); CDP-diacylglycerol--glycerol-3-phosphate 3-phosphatidyltransferase, mitochondrial (Pgs1, Q8R4R7); Phosphatidylglycerophosphatase and protein-tyrosine phosphatase 1 (Ptpmt1, Q66GT5); Phosphatidylglycerophosphatase and protein-tyrosine phosphatase 1 (Ptpmt1, Q9D622); Glycerol-3-phosphate acyltransferase; Cardiolipin synthase

## Genes in the diagram
Gpam, Crls1

## Metabolites
CDP-DG(i-15:0/i-20:0); Coenzyme A; Cytidine monophosphate; Cytidine triphosphate; Dihydroxyacetone phosphate; Glycerol 3-phosphate; Hydrogen Ion; NAD; NADH; PG(16:0/16:0); Phosphate; Pyrophosphate; Tetradecanoyl-CoA ; Undecanoyl-CoA; Water